Gut microbiome atlas model msp_0714c: D-Glutamine and D-glutamate metabolism
Organism: Selenomonas bovis (metagenomic species pangenome msp_0714c)
3 reactions.
The model file names no subsystems; reactions are grouped by the subsystem or pathway that their identifiers have in BiGG, VMH, KEGG or MetaCyc, so a group may be only a fragment of its pathway.

reaction | equation | compartment | EC | gene rule | PMID
rxn00193: L-Glutamate racemase | L-Glutamate <=> D-Glutamate | cytosol | 5.1.1.3 | - | -
rxn02008: UDP-N-acetylmuramoyl-L-alanine:D-glutamate ligase(ADP-forming) | ATP + D-Glutamate + UDP-N-acetylmuramoyl-L-alanine => ADP + Phosphate + H+ + UDP-N-acetylmuramoyl-L-alanyl-D-glutamate | cytosol | 6.3.2.9 | - | -
rxn02286: UDP-N-acetylmuramate:L-alanine ligase (ADP-forming) | ATP + L-Alanine + UDP-MurNAc => ADP + Phosphate + H+ + UDP-N-acetylmuramoyl-L-alanine | cytosol | 6.3.2.8 | - | -